A KEGG organism pathway
Organism: Salmonella enterica subsp. enterica serovar Paratyphi A ATCC9150 (Prokaryotes > Bacteria > Enterobacteria > Salmonella)
Genes are placed on KEGG's reference pathway by orthology. The organism may not use every step.

## Reaction sequence 1 (genes listed for only part of it)
1) GTP => Formamidopyrimidine nucleoside triphosphate. GTP + H2O <=> Formamidopyrimidine nucleoside triphosphate (R00428, EC 3.5.4.16). Catalysed by GTP cyclohydrolase IA: folE (SPA0658).
2) Formamidopyrimidine nucleoside triphosphate => 2,5-Diaminopyrimidine nucleoside triphosphate. Formamidopyrimidine nucleoside triphosphate + H2O <=> 2,5-Diaminopyrimidine nucleoside triphosphate + Formate (R05046, EC 3.5.4.16). Catalysed by GTP cyclohydrolase IA: folE.
3) 2,5-Diaminopyrimidine nucleoside triphosphate <=> 2,5-Diamino-6-(5'-triphosphoryl-3',4'-trihydroxy-2'-oxopentyl)-amino-4-oxopyrimidine (R05048, EC 3.5.4.16). Catalysed by GTP cyclohydrolase IA: folE.
4) 2,5-Diamino-6-(5'-triphosphoryl-3',4'-trihydroxy-2'-oxopentyl)-amino-4-oxopyrimidine => 7,8-Dihydroneopterin 3'-triphosphate. 7,8-Dihydroneopterin 3'-triphosphate + H2O <=> 2,5-Diamino-6-(5'-triphosphoryl-3',4'-trihydroxy-2'-oxopentyl)-amino-4-oxopyrimidine (R04639, EC 3.5.4.16). Catalysed by GTP cyclohydrolase IA: folE.
5) 7,8-Dihydroneopterin 3'-triphosphate => Dihydroneopterin phosphate. 7,8-Dihydroneopterin 3'-triphosphate + H2O <=> Dihydroneopterin phosphate + Diphosphate (R04638, EC 3.6.1.67). Catalysed by dihydroneopterin triphosphate diphosphatase: ntpA (SPA0969).
6) Dihydroneopterin phosphate => 7,8-Dihydroneopterin. Reaction R04621. No gene is listed for this step.
7) 7,8-Dihydroneopterin => 6-(Hydroxymethyl)-7,8-dihydropterin. 7,8-Dihydroneopterin <=> Glycolaldehyde + 6-(Hydroxymethyl)-7,8-dihydropterin (R03504, EC 4.1.2.25). Catalysed by 7,8-dihydroneopterin aldolase/epimerase/oxygenase: folB (SPA3074).
8) 6-(Hydroxymethyl)-7,8-dihydropterin => 6-Hydroxymethyl-7,8-dihydropterin diphosphate. ATP + 6-(Hydroxymethyl)-7,8-dihydropterin <=> AMP + 6-Hydroxymethyl-7,8-dihydropterin diphosphate (R03503, EC 2.7.6.3). Catalysed by 2-amino-4-hydroxy-6-hydroxymethyldihydropteridine diphosphokinase: folK (SPA0189).
9) From the product of step 7: 6-(Hydroxymethyl)-7,8-dihydropterin => Dihydropteroate. 6-(Hydroxymethyl)-7,8-dihydropterin + 4-Aminobenzoate <=> Dihydropteroate + H2O (R03066, EC 2.5.1.15). Catalysed by dihydropteroate synthase: folP (SPA3162).
10) From the product of step 8: 6-Hydroxymethyl-7,8-dihydropterin diphosphate => Dihydropteroate. 6-Hydroxymethyl-7,8-dihydropterin diphosphate + 4-Aminobenzoate <=> Diphosphate + Dihydropteroate (R03067, EC 2.5.1.15). Catalysed by dihydropteroate synthase: folP.
11) Dihydropteroate => Dihydrofolate. ATP + Dihydropteroate + L-Glutamate <=> ADP + Orthophosphate + Dihydrofolate (R02237, EC 6.3.2.12, 6.3.2.17). Catalysed by dihydrofolate synthase / folylpolyglutamate synthase: folC (SPA0499).
12) Dihydrofolate <=> Tetrahydrofolate. Tetrahydrofolate + NAD+ <=> Dihydrofolate + NADH + H+ (R00936, EC 1.5.1.3). Catalysed by dihydrofolate reductase: folA (SPA0088). Alternatively: Tetrahydrofolate + NADP+ <=> Dihydrofolate + NADPH + H+ (R00939, EC 1.5.1.3). Catalysed by dihydrofolate reductase: folA.

## Reaction sequence 2
1) GTP => Formamidopyrimidine nucleoside triphosphate. Reaction R00428 (folE), as in step 1 of reaction sequence 1.
2) Formamidopyrimidine nucleoside triphosphate => 2,5-Diaminopyrimidine nucleoside triphosphate. Reaction R05046 (folE), as in step 2 of reaction sequence 1.
3) 2,5-Diaminopyrimidine nucleoside triphosphate => 2,5-Diamino-6-(5'-triphosphoryl-3',4'-trihydroxy-2'-oxopentyl)-amino-4-oxopyrimidine. Reaction R05048 (folE), as in step 3 of reaction sequence 1.
4) 2,5-Diamino-6-(5'-triphosphoryl-3',4'-trihydroxy-2'-oxopentyl)-amino-4-oxopyrimidine => 7,8-Dihydroneopterin 3'-triphosphate. Reaction R04639 (folE), as in step 4 of reaction sequence 1.
5) 7,8-Dihydroneopterin 3'-triphosphate => 6-Carboxy-5,6,7,8-tetrahydropterin. 7,8-Dihydroneopterin 3'-triphosphate + H2O <=> 6-Carboxy-5,6,7,8-tetrahydropterin + Acetaldehyde + Triphosphate (R09959, EC 4.1.2.50). Catalysed by 6-pyruvoyltetrahydropterin/6-carboxytetrahydropterin synthase: ptpS (SPA2805).
6) 6-Carboxy-5,6,7,8-tetrahydropterin => 7-Carboxy-7-carbaguanine. 6-Carboxy-5,6,7,8-tetrahydropterin <=> 7-Carboxy-7-carbaguanine + Ammonia (R10002, EC 4.3.99.3). Catalysed by 7-carboxy-7-deazaguanine synthase: ygcF (SPA2807).
7) 7-Carboxy-7-carbaguanine => 7-Cyano-7-carbaguanine. 2 ATP + Ammonia + 7-Carboxy-7-carbaguanine <=> 2 AMP + 2 Diphosphate + 7-Cyano-7-carbaguanine (R09978, EC 6.3.4.20). Catalysed by 7-cyano-7-deazaguanine synthase: ybaX (SPA2267).
8) 7-Cyano-7-carbaguanine => 7-Aminomethyl-7-carbaguanine. 7-Aminomethyl-7-carbaguanine + 2 NADP+ <=> 7-Cyano-7-carbaguanine + 2 NADPH + 2 H+ (R07605, EC 1.7.1.13). Catalysed by 7-cyano-7-deazaguanine reductase: yqcD (SPA2832).

## Reaction sequence 3
1) GTP => (8S)-3',8-Cyclo-7,8-dihydroguanosine 5'-triphosphate. GTP + S-Adenosyl-L-methionine + Reduced acceptor <=> (8S)-3',8-Cyclo-7,8-dihydroguanosine 5'-triphosphate + 5'-Deoxyadenosine + L-Methionine + Acceptor (R09394, EC 4.1.99.22). Catalysed by GTP 3',8-cyclase: moaA (SPA1950).
2) (8S)-3',8-Cyclo-7,8-dihydroguanosine 5'-triphosphate => Precursor Z. (8S)-3',8-Cyclo-7,8-dihydroguanosine 5'-triphosphate + H2O <=> Precursor Z + Diphosphate (R11372, EC 4.6.1.17). Catalysed by cyclic pyranopterin monophosphate synthase: moaC (SPA1948).
3) Precursor Z => Molybdopterin. Precursor Z + 2 Thiocarboxy-[sulfur-carrier protein] <=> Molybdopterin + 2 Sulfur-carrier protein (R09395, EC 2.8.1.12). Catalysed by molybdopterin synthase catalytic subunit: moaE (SPA1946).
4) Molybdopterin => Adenylated molybdopterin. ATP + Molybdopterin <=> Diphosphate + Adenylated molybdopterin (R09726, EC 2.7.7.75). Catalysed by molybdopterin adenylyltransferase: moaB (SPA1949); molybdopterin adenylyltransferase: mog (SPA0008).
5) Adenylated molybdopterin => Molybdoenzyme molybdenum cofactor. Adenylated molybdopterin + Molybdate <=> Molybdoenzyme molybdenum cofactor + AMP + H2O (R09735, EC 2.10.1.1). Catalysed by molybdopterin molybdotransferase: moeA (SPA1909).

## Further reactions
* GTP => 2,5-Diamino-6-(5-phospho-D-ribosylamino)pyrimidin-4(3H)-one. GTP + 4 H2O <=> Formate + 2,5-Diamino-6-(5-phospho-D-ribosylamino)pyrimidin-4(3H)-one + 2 Orthophosphate (R00425, EC 3.5.4.25). Catalysed by GTP cyclohydrolase II: ribA (SPA1165).
* 7,8-Dihydroneopterin 3'-triphosphate => 6-Pyruvoyltetrahydropterin. 7,8-Dihydroneopterin 3'-triphosphate <=> 6-Pyruvoyltetrahydropterin + Triphosphate (R04286, EC 4.2.3.12). Catalysed by 6-pyruvoyltetrahydropterin/6-carboxytetrahydropterin synthase: ptpS.
* 7,8-Dihydroneopterin => 7,8-Dihydroxanthopterin. 7,8-Dihydroneopterin + Oxygen <=> 7,8-Dihydroxanthopterin + Formate + Glycolaldehyde (R11037, EC 1.13.11.81). Catalysed by 7,8-dihydroneopterin aldolase/epimerase/oxygenase: folB.
* 7,8-Dihydroneopterin <=> 7,8-Dihydromonapterin (R11073, EC 5.1.99.8). Catalysed by 7,8-dihydroneopterin aldolase/epimerase/oxygenase: folB.
* Dihydrofolate <=> Folate. Dihydrofolate + NAD+ <=> Folate + NADH + H+ (R02235, EC 1.5.1.3). Catalysed by dihydrofolate reductase: folA.
* Folate => Tetrahydrofolate. Tetrahydrofolate + 2 NAD+ <=> Folate + 2 NADH + 2 H+ (R00937, EC 1.5.1.3). Catalysed by dihydrofolate reductase: folA.
* Tetrahydrofolate <=> THF-L-glutamate. ATP + Tetrahydrofolate + L-Glutamate <=> ADP + Orthophosphate + THF-L-glutamate (R00942, EC 6.3.2.17). Catalysed by dihydrofolate synthase / folylpolyglutamate synthase: folC.
* Folate => Tetrahydrofolate. Tetrahydrofolate + 2 NADP+ <=> Folate + 2 NADPH + 2 H+ (R00940, EC 1.5.1.3). Catalysed by dihydrofolate reductase: folA.
* Dihydrofolate <=> Folate. Dihydrofolate + NADP+ <=> Folate + NADPH + H+ (R02236, EC 1.5.1.3). Catalysed by dihydrofolate reductase: folA.
* 7,8-Dihydrobiopterin => Tetrahydrobiopterin. Tetrahydrobiopterin + NADP+ <=> 7,8-Dihydrobiopterin + NADPH + H+ (R11765, EC 1.5.1.3). Catalysed by dihydrofolate reductase: folA.
* Molybdoenzyme molybdenum cofactor => Guanylyl molybdenum cofactor. Molybdoenzyme molybdenum cofactor + GTP <=> Guanylyl molybdenum cofactor + Diphosphate (R11581, EC 2.7.7.77). Catalysed by molybdenum cofactor guanylyltransferase: mobA (SPA3835).
* Chorismate => 4-Amino-4-deoxychorismate. Chorismate + L-Glutamine <=> 4-Amino-4-deoxychorismate + L-Glutamate (R01716, EC 2.6.1.85). Catalysed by para-aminobenzoate synthetase component II: pabA (SPA3335); para-aminobenzoate synthetase component I: pabB (SPA1049).
* 4-Amino-4-deoxychorismate => 4-Aminobenzoate. 4-Amino-4-deoxychorismate <=> 4-Aminobenzoate + Pyruvate (R05553, EC 4.1.3.38). Catalysed by 4-amino-4-deoxychorismate lyase: pabC (SPA1653).
* THF-polyglutamate <=> THF-polyglutamate. ATP + THF-polyglutamate(n) + L-Glutamate <=> ADP + Orthophosphate + THF-polyglutamate(n+1) (R04241, EC 6.3.2.17). Catalysed by dihydrofolate synthase / folylpolyglutamate synthase: folC.

The pathway described above: Folate biosynthesis - Salmonella enterica subsp. enterica serovar Paratyphi A ATCC9150
KEGG pathway spt00790
Class: Metabolism > Metabolism of cofactors and vitamins

## Modules complete in this genome
* Tetrahydrofolate biosynthesis, GTP => THF (M00126)
* Molybdenum cofactor biosynthesis, GTP => molybdenum cofactor (M00880)
* PreQ1 biosynthesis, GTP => 7-Aminomethyl-7-deazaguanine (M00988)
